Reactions with no subsystem in an organism or community that the file does not name (part 3 of 3)
Subsystem of S91_minglc_871_04-11-2021 (andreas-wagner-uzh/community-assembly-2022), a genome-scale metabolic model of an organism or community that the file does not name. It holds 742 reactions.

479. L-aspartate:NADP+ oxidoreductase (deaminating)
   H2O + NADP + L-Aspartate <=> NADPH + NH3 + Oxaloacetate + H+  (cytosol)

480. ijo1366_ECOLI_287_ACACCT
   Acetyl-CoA + acac => Acetate + aacoa  (cytosol)

481. ECOLI_283_KAT1
   CoA + aacoa => 2 Acetyl-CoA  (cytosol)

482. 3-hydroxyacyl-CoA dehydrogenase (acetoacetyl-CoA)
   NADH + H+ + aacoa <=> NAD + 3hbcoa  (cytosol)

483. ijo1366_ECOLI_619_CHORM
   chor => pphn  (cytosol)

484. ijo1366_ECOLI_924_PPNDH
   H+ + pphn => H2O + CO2 + phpyr  (cytosol)

485. ijo1366_ECOLI_1102_PPND
   NAD + pphn => NADH + CO2 + p-hydroxyphenylpyruvate  (cytosol)

486. ijo1366_ECOLI_419_KDOPS
   H2O + Phosphoenolpyruvate + ara5p => Phosphate + kdo8p  (cytosol)

487. ijo1366_ECOLI_950_KDOPP
   H2O + kdo8p => Phosphate + KDO  (cytosol)

488. ijo1366_ECOLI_727_DDPA
   H2O + Phosphoenolpyruvate + D-Erythrose4-phosphate => Phosphate + 2dda7p  (cytosol)

489. ijo1366_ECOLI_126_DHQS
   2dda7p => Phosphate + 3dhq  (cytosol)

490. ijo1366_ECOLI_183_DHQTi
   3dhq => H2O + 3dhsk  (cytosol)

491. ijo1366_ECOLI_184_SHK3Dr
   NADPH + H+ + 3dhsk <=> NADP + skm  (cytosol)

492. ijo1366_ECOLI_561_SHKK
   ATP + skm => ADP + H+ + skm5p  (cytosol)

493. Quinate dehydrogenase
   NAD + quin <=> NADH + 2 H+ + 3dhq  (cytosol)

494. ITP:D-hexose 6-phosphotransferase
   ITP + man <=> IDP + man6p  (cytosol)

495. ITP:D-hexose 6-phosphotransferase
   ITP + sbt-D <=> IDP + sbt6p  (cytosol)

496. Phosphomannomutase
   man1p <=> man6p  (cytosol)

497. ijo1366_ECOLI_1012_HYPOE
   H2O + pyam5p => Phosphate + pydam  (cytosol)

498. ijo1366_ECOLI_386_UGMDDS
   ATP + alaala + ugmd => ADP + Phosphate + H+ + UDP-N-acetylmuramoyl-L-Ala-D-gamma-Glu-6-carboxy-L-Lys-(D-Ala)2  (cytosol)

499. ijo1366_ECOLI_382_UAMAS
   ATP + L-Alanine + uamr => ADP + Phosphate + H+ + uama  (cytosol)

500. ijo1366_ECOLI_500_UAMAGS
   ATP + glu-D + uama => ADP + Phosphate + H+ + uamag  (cytosol)

501. ijo1366_ECOLI_79_UAAGDS
   ATP + 26dap-M + uamag => ADP + Phosphate + H+ + ugmd  (cytosol)

502. ijo1366_ECOLI_724_DXPRIi
   NADPH + H+ + dxyl5p => NADP + 2me4p  (cytosol)

503. ijo1366_R05645
   s7p => gmhep7p  (cytosol)

504. Phosphofructokinase (s7p)
   ATP + s7p => ADP + H+ + s17bp  (cytosol)

505. ijo1366_ECOLI_1138_A5PISO
   ru5p-D <=> ara5p  (cytosol)

506. ijo1366_ECOLI_1131_PPM
   r1p <=> ribose-5-phosphate  (cytosol)

507. Ferrichrome reductase
   rbflvrd + 2 fecrm => 2 Fe2+ + 2 H+ + Riboflavin + 2 fecrm-un  (cytosol)

508. ISC [2Fe-2S] Synthesis II
   2 Fe2+ + fadh2 + 2 IscS with bound sulfur + IscU with bound [2Fe-2S] cluster => FAD + 6 H+ + 2 IscS sulfur acceptor protein + IscU with two bound [2Fe-2S] clusters  (cytosol)

509. ISC Cysteine desulfuration
   L-Cysteine + IscS sulfur acceptor protein => L-Alanine + IscS with bound sulfur  (cytosol)

510. MoaD sulfuration (nadh, assumed)
   NADH + IscS with bound sulfur + MoaD Protein with bound AMP => NAD + AMP + IscS sulfur acceptor protein + MoaD Protein with thiocarboxylate  (cytosol)

511. Molybdopterin synthase
   Cyclic pyranopterin monophosphate; C18239 + cu2 + 2 MoaD Protein with thiocarboxylate => 5 H+ + 2 MoaD Protein with carboxylate + Molybdopterin; C05924  (cytosol)

512. Molybdopterin synthase sulfurylase
   ATP + H+ + MoaD Protein with carboxylate => PPi + MoaD Protein with bound AMP  (cytosol)

513. Molybdopterin adenylyltransferase
   ATP + H+ + Molybdopterin; C05924 => PPi + Adenylated molybdopterin  (cytosol)

514. Bis-molybdenum cofactor synthase
   Molybdenum cofactor; C18237 + Adenylated molybdopterin => AMP + Bis-molybdenum cofactor + cu2  (cytosol)

515. Bis-molybdopterin guanine dinucleotide synthase (single GDP)
   GTP + H+ + Bis-molybdenum cofactor => PPi + Bis-molybdopterin mono-guanine dinucleotide  (cytosol)

516. Bis-molybdopterin guanine dinucleotide synthase
   GTP + H+ + Bis-molybdopterin mono-guanine dinucleotide => PPi + Bis-molybdopterin guanine dinucleotide  (cytosol)

517. Molybdenum cofactor synthase
   2 H+ + Molybdate + Adenylated molybdopterin => H2O + AMP + cu2 + Molybdenum cofactor; C18237  (cytosol)

518. Molybdopterin guanine dinucleotide synthase
   GTP + H+ + Molybdenum cofactor; C18237 => PPi + Molybdopterin guanine dinucleotide  (cytosol)

519. ISC [2Fe-2S] Synthesis
   2 Fe2+ + fadh2 + 2 IscS with bound sulfur + IscU scaffold protein => FAD + 6 H+ + 2 IscS sulfur acceptor protein + IscU with bound [2Fe-2S] cluster  (cytosol)

520. ISC [2Fe-2S] Transfer
   4 H+ + IscU with bound [2Fe-2S] cluster => [2Fe-2S] iron-sulfur cluster + IscU scaffold protein  (cytosol)

521. ISC [2Fe-2S] regeneration
   [2Fe-1S] desulfurated iron-sulfur cluster + IscS with bound sulfur + IscU scaffold protein => 4 H+ + IscS sulfur acceptor protein + IscU with bound [2Fe-2S] cluster  (cytosol)

522. ISC [4Fe-4S] Reduction
   2 H+ + fadh2 + IscU with two bound [2Fe-2S] clusters => FAD + IscU with bound [4Fe-4S] cluster  (cytosol)

523. ISC [4Fe-4S] Transfer
   4 H+ + IscU with bound [4Fe-4S] cluster => [4Fe-4S] iron-sulfur cluster + IscU scaffold protein  (cytosol)

524. Iron-sulfur cluster damage (nitrous oxide, spontaneous)
   2 [4Fe-4S] iron-sulfur cluster + 2 H+ + 2 no => 2 [3Fe-4S] damaged iron-sulfur cluster + H2O + n2o + 2 fe3  (cytosol)

525. ijo1366_ECOLI_755_SHCHF
   Fe2+ + scl => 3 H+ + Siroheme  (cytosol)

526. ijo1366_ECOLI_782_GPDDA5
   H2O + g3pi => H+ + Glycerol-3-phosphate + inost  (cytosol)

527. ijo1366_ECOLI_837_G3PD6
   Glycerol-3-phosphate + mql7 => Glycerone-phosphate + Menaquinol  (cytosol)

528. Acyl-phosphate:glycerol-3-phosphate acyltransferase (C14:0)
   Glycerol-3-phosphate + Tetradecanoyl-phosphate (n-C14:0) => 1-tetradecanoyl-sn-glycerol 3-phosphate + Phosphate + H+  (cytosol)

529. ijo1366_ECOLI_608_PGSA141
   Glycerol-3-phosphate + CDP-1,2-ditetradec-7-enoylglycerol => CMP + H+ + Phosphatidylglycerophosphate (ditetradec-7-enoyl, n-C14:1)  (cytosol)

530. ijo1366_ECOLI_997_PGPP141
   H2O + Phosphatidylglycerophosphate (ditetradec-7-enoyl, n-C14:1) => Phosphate + Phosphatidylglycerol (ditetradec-7-enoyl, n-C14:1)  (cytosol)

531. ijo1366_ECOLI_593_PGSA120
   Glycerol-3-phosphate + CDP-1,2-didodecanoylglycerol => CMP + H+ + Phosphatidylglycerophosphate (didodecanoyl, n-C12:0)  (cytosol)

532. ijo1366_ECOLI_995_PGPP120
   H2O + Phosphatidylglycerophosphate (didodecanoyl, n-C12:0) => Phosphate + Phosphatidylglycerol (didodecanoyl, n-C12:0)  (cytosol)

533. ijo1366_ECOLI_19_RBFSb
   2 dmlz => Riboflavin + 4r5au  (cytosol)

534. ECOLI_704_DKMPPD3
   3 H2O + 2 NAD + 2,3-diketo-5-methylthio-1-phosphopentane => 2kmb + 2 NADH + Phosphate + for + 4 H+  (cytosol)

535. ijo1366_ECOLI_265_APRAUR
   NADPH + H+ + 5apru => NADP + 5aprbu  (cytosol)

536. ijo1366_ECOLI_264_PMDPHT
   H2O + 5aprbu => Phosphate + 4r5au  (cytosol)

537. ijo1366_ECOLI_740_ACOAD3f
   FAD + occoa <=> fadh2 + oc2coa  (cytosol)

538. Biuret amidohydrolase
   H2O + Biuret <=> CO2 + NH3 + urea  (cytosol)

539. ijo1366_ECOLI_250_HMPK1
   ATP + 4ahmmp => ADP + H+ + 4ampm  (cytosol)

540. ijo1366_ECOLI_697_DNMPPA
   H2O + dhpmp => Phosphate + dhnpt  (cytosol)

541. ijo1366_ECOLI_78_DAPE
   26dap-LL <=> 26dap-M  (cytosol)

542. ijo1366_ECOLI_80_DAPDC
   H+ + 26dap-M => CO2 + L-Lysine  (cytosol)

543. rxn04069
   2 H+ + 3alpha,12alpha-Dihydroxy-5beta-chol-6-enoate <=> Deoxycholate  (cytosol)

544. ijo1366_ECOLI_971_XAND
   H2O + NAD + xan => NADH + H+ + urate  (cytosol)

545. 2-Methylpropanoyl-CoA CoA-carbonylmutase
   Isobutyryl-CoA <=> btcoa  (cytosol)

546. ijo1366_ECOLI_680_ACOAD5f
   FAD + ddcacoa <=> fadh2 + dd2coa  (cytosol)

547. ECOLI_12_ARBTNR1
   fadh2 + 2 arbtn => FAD + 2 Fe2+ + 2 H+ + 2 Aerobactin minus Fe3  (cytosol)

548. 2-Aminobut-2-enoate aminohydrolase (spontaneous)
   H2O + 2-Aminobut-2-enoate <=> NH3 + 2-Oxobutyrate  (cytosol)

549. (S)-2-Aceto-2-hydroxybutanoate pyruvate-lyase (carboxylating)
   2-Oxobutyrate + 2-Hydroxyethyl-ThPP => TPP + 2ahbut  (cytosol)

550. ijo1366_ECOLI_576_BETALDHy
   H2O + NADP + betald => NADPH + 2 H+ + glyb  (cytosol)

551. ijo1366_ECOLI_586_FDMO4
   O2 + Butanesulfonate + Reduced FMN => H2O + fmn + H+ + Sulfite + btal  (cytosol)

552. ijo1366_ECOLI_486_FMNAT
   ATP + fmn + H+ => PPi + FAD  (cytosol)

553. ijo1366_ECOLI_41_SULRi
   3 NADPH + 5 H+ + Sulfite => 3 H2O + 3 NADP + H2S  (cytosol)

554. ijo1366_ECOLI_337_CYSS
   H2S + O-Acetyl-L-serine => Acetate + H+ + L-Cysteine  (cytosol)

555. ijo1366_ECOLI_655_CYSDS
   H2O + L-Cysteine => Pyruvate + H2S + NH3  (cytosol)

556. O-Succinyl-L-homoserine succinate-lyase (adding cysteine)
   L-Cysteine + O-Succinyl-L-homoserine => Succinate + Cystathionine  (cytosol)

557. 5,6beta-epoxy-5beta-cholestan-3beta-ol hydrolase
   H2O + Cholesterol-5beta,6beta-epoxide <=> 3beta,5alpha,6beta-Cholestanetriol  (cytosol)

558. ijo1366_ECOLI_905_EAR160x
   NADH + H+ + tpalm2eACP => NAD + palmACP  (cytosol)

559. L-methionine-R-sulfoxide reductase
   trdrd + L-methionine-R-sulfoxide; C15998 => H2O + L-Methionine + trdox  (cytosol)

560. ijo1366_ECOLI_16_CPGNR1
   fadh2 + 2 cpgn => FAD + 2 Fe2+ + 2 H+ + 2 cpgn-un  (cytosol)

561. Glycerol-2-phosphate phosphatase
   H2O + Glycerol 2-phosphate; C02979 => Phosphate + glyc  (cytosol)

562. ijo1366_ECOLI_834_GLYCDx
   NAD + glyc => NADH + H+ + dha  (cytosol)

563. sn-Glycero-3-phospho-1-inositol inositolphosphohydrolase
   H2O + g3pi <=> glyc + mi1p-D  (cytosol)

564. ijo1366_ECOLI_194_ECOAH4
   3hdcoa <=> H2O + (2E)-Decenoyl-CoA  (cytosol)

565. ijo1366_ECOLI_1043_THIORDXi
   H2O2 + trdrd => 2 H2O + trdox  (cytosol)

566. ijo1366_ECOLI_723_DUTPDP
   H2O + dutp => PPi + H+ + dump  (cytosol)

567. 6-iminocyclohexa-2,4-dienone oxidoreductase (dimerizing)
   2 1,2-Benzoquinone monoimine <=> 2 H+ + Isophenoxazine  (cytosol)

568. 3beta-hydroxy-4beta-methyl-5alpha-cholest-7-ene-4alpha-
   NADP + 3beta-Hydroxy-4beta-methyl-5alpha-cholest-7-ene-4alpha-carboxylate <=> NADPH + CO2 + H+ + 4alpha-Methyl-5alpha-cholest-7-en-3-one  (cytosol)

569. rxn04133
   H2O + 5-Hydroxyisourate <=> CO2 + (S)-(+)-allantoin  (cytosol)

570. ijo1366_ECOLI_1006_PPA
   H2O + PPi => 2 Phosphate + H+  (cytosol)

571. ijo1366_ECOLI_47_DAGK120
   1,2-Diacyl-sn-glycerol (didodecanoyl, n-C12:0) + ATP => ADP + H+ + 1,2-didodecanoyl-sn-glycerol 3-phosphate  (cytosol)

572. ijo1366_ECOLI_923_OMPDC
   H+ + orot5p => CO2 + ump  (cytosol)

573. ijo1366_ECOLI_541_NADK
   ATP + NAD => NADP + ADP + H+  (cytosol)

574. ijo1366_ECOLI_716_RHAT1
   dtdprmn + Kdo-phospho-heptosyl-phospho-heptosyl-heptosyl-kdo2-lipidA => H+ + dTDP + Inner core oligosaccharide lipid A (E coli)  (cytosol)

575. ijo1366_ECOLI_1058_GLCTR1
   udpg + Inner core oligosaccharide lipid A (E coli) => udp + H+ + Glucosyl-inner core oligosaccharide lipid A  (cytosol)

576. ijo1366_ECOLI_813_GALT1
   udpg + Glucosyl-inner core oligosaccharide lipid A => udp + H+ + Galactosyl-glucosyl-inner core oligosaccharide lipid A  (cytosol)

577. ijo1366_ECOLI_654_CYSDDS
   H2O + D-Cysteine => Pyruvate + H2S + NH3  (cytosol)

578. ECOLI_1046_HDCOAI
   Hexadecenoyl-CoA (n-C16:1CoA) => hdcoa  (cytosol)

579. rxn03457
   CoA + CO2 + 3-Ketosphingosine <=> L-Serine + hdcoa  (cytosol)

580. ijo1366_ECOLI_1145_SERD_L
   L-Serine => Pyruvate + NH3  (cytosol)

581. L-serine:NAD+ oxidoreductase (deaminating)
   H2O + NAD + L-Serine <=> NADH + NH3 + H+ + hpyr  (cytosol)

582. ijo1366_ECOLI_1053_HPYRI
   hpyr <=> 2h3oppan  (cytosol)

583. ijo1366_ECOLI_798_GCALDD
   H2O + NAD + gcald => NADH + 2 H+ + glyclt  (cytosol)

584. ijo1366_ECOLI_413_AM4PA
   H2O + 1,6-anhydrous-N-Acetylmuramyl-tetrapeptide => L-alanine-D-glutamate-meso-2,6-diaminoheptanedioate-D-alanine + anhm  (cytosol)

585. ijo1366_ECOLI_1072_4PCP
   H2O + L-alanine-D-glutamate-meso-2,6-diaminoheptanedioate-D-alanine => D-Alanine + L-alanine-D-glutamate-meso-2,6-diaminoheptanedioate  (cytosol)

586. ijo1366_ECOLI_91_LPLIPAL2E160
   2-Acyl-sn-glycero-3-phosphoethanolamine (n-C16:0) + H2O => H+ + hdca + g3pe  (cytosol)

587. ijo1366_ECOLI_90_2AGPEAT160
   2-Acyl-sn-glycero-3-phosphoethanolamine (n-C16:0) + ATP + hdca => PPi + AMP + Phosphatidylethanolamine (dihexadecanoyl, n-C16:0)  (cytosol)

588. ijo1366_ECOLI_1027_TRE6PP
   H2O + tre6p => Phosphate + tre  (cytosol)

589. ijo1366_ECOLI_864_NTPP2
   H2O + GTP => PPi + H+ + GMP  (cytosol)

590. ijo1366_ECOLI_135_2DGULRy
   2-Dehydro-L-gulonate + NADPH + H+ => NADP + idon-L  (cytosol)

591. Ap4A synthetase
   2 ATP + H+ => PPi + AppppA  (cytosol)

592. ECOLI_1113_ODECOAI
   Octadecenoyl-CoA (n-C18:1CoA) => Trans-Octadec-2-enoyl-CoA  (cytosol)

593. Fe(III)hydroxamate reductase
   fadh2 + 2 fe3hox => FAD + 2 Fe2+ + 2 H+ + 2 fe3hox-un  (cytosol)

594. ijo1366_ECOLI_867_GSPMDA
   H2O + Glutathionylspermidine => GSH + Spermidine  (cytosol)

595. rxn02841
   O2 + 2-Dehydro-D-glucose <=> H2O2 + 2-Dehydro-D-glucono-1,5-lactone  (cytosol)

596. ijo1366_ECOLI_121_LPLIPAL2G181
   2-Acyl-sn-glycero-3-phosphoglycerol (n-C18:1) + H2O => H+ + Glycerophosphoglycerol + Octadecenoate (n-C18:1)  (cytosol)

597. ijo1366_ECOLI_781_GPDDA4
   H2O + Glycerophosphoglycerol => H+ + Glycerol-3-phosphate + glyc  (cytosol)

598. Polyphosphate kinase
   ATP + PPi <=> ADP + Triphosphate  (cytosol)

599. Triphosphate phosphohydrolase
   H2O + Triphosphate <=> Phosphate + PPi  (cytosol)

600. Methylenediurea aminohydrolase
   2 H2O + Methylenediurea <=> CO2 + 2 NH3 + N-(Hydroxymethyl)urea  (cytosol)

601. ijo1366_ECOLI_492_GALKr
   ATP + gal <=> ADP + H+ + gal1p  (cytosol)

602. ijo1366_ECOLI_789_UGLT
   udpg + gal1p <=> udpgal + Glucose-1-phosphate  (cytosol)

603. ijo1366_ECOLI_1086_MLTP3
   Phosphate + Maltoheptaose <=> Glucose-1-phosphate + Maltohexaose  (cytosol)

604. ijo1366_ECOLI_553_R1PK
   ATP + r1p => ADP + H+ + r15bp  (cytosol)

605. ijo1366_ECOLI_552_R15BPK
   ATP + r15bp => ADP + PRPP  (cytosol)

606. ijo1366_ECOLI_1010_AMPTASEPG
   H2O + L-Prolinylglycine => Glycine + L-Proline  (cytosol)

607. ijo1366_ECOLI_949_NTPP9
   H2O + ITP => PPi + H+ + imp  (cytosol)

608. ijo1366_ECOLI_933_UDPGD
   H2O + 2 NAD + udpg => 2 NADH + 3 H+ + udpglcur  (cytosol)

609. ijo1366_ECOLI_1105_UDPGDC
   NAD + udpglcur => NADH + CO2 + UDP-4-keto-pyranose  (cytosol)

610. ijo1366_ECOLI_1129_FRULYSE
   Psicoselysine <=> Fructoselysine  (cytosol)

611. Octanoate non-lipoylated apo domain ligase
   ATP + H+ + octa => PPi + AMP + Octanoate (protein bound)  (cytosol)

612. ijo1366_ECOLI_136_DPR
   NADPH + H+ + 2dhp => NADP + pant-R  (cytosol)

613. ijo1366_ECOLI_976_NMNN
   H2O + Nicotinamide ribonucleotide => H+ + ribose-5-phosphate + Nicotinamide  (cytosol)

614. ijo1366_ECOLI_664_NTD6
   H2O + damp => Phosphate + dad-2  (cytosol)

615. rxn02735
   NADP + UDP-L-rhamnose <=> NADPH + H+ + UDP-4-oxo-6-deoxy-D-glucose  (cytosol)

616. ijo1366_ECOLI_779_GPDDA1
   H2O + g3pc => H+ + Glycerol-3-phosphate + chol  (cytosol)

617. ijo1366_ECOLI_904_EAR180x
   NADH + H+ + Trans-octadec-2-enoyl-[acyl-carrier protein] => NAD + Octadecanoyl-ACP (n-C18:0ACP)  (cytosol)

618. (S)-3-(Imidazol-5-yl)lactate:NAD+ oxidoreductase
   NAD + (S)-3-(Imidazol-5-yl)lactate <=> NADH + H+ + Imidazole pyruvate  (cytosol)

619. ijo1366_ECOLI_1134_RHCCE
   rhcys => Homocysteine + dhptd  (cytosol)

620. ijo1366_ECOLI_274_METS
   Homocysteine + 5mthf => L-Methionine + H+ + Tetrahydrofolate  (cytosol)

621. ijo1366_ECOLI_247_ABUTD
   H2O + NAD + 4-Aminobutanal => NADH + 2 H+ + 4abut  (cytosol)

622. 1,2-dihydrosantonin:NADP+ 1,2-oxidoreductase
   NADP + 1,2-Dihydrosantonin <=> NADPH + H+ + alpha-Santonin  (cytosol)

623. rxn04645
   2amsa <=> CO2 + aacald  (cytosol)

624. ECOLI_207_HACD3i
   NAD + 3hocoa => NADH + H+ + 3oocoa  (cytosol)

625. ECOLI_26_FEOXAMR2
   2 Generic ferrioxamine-Fe-III + Reduced FMN => 2 Fe2+ + fmn + 2 H+ + 2 feoxam-un  (cytosol)

626. ijo1366_ECOLI_809_GGGABAH
   H2O + Gamma-glutamyl-gamma aminobutyric acid => L-Glutamate + 4abut  (cytosol)

627. Fe(III)hydroxamate reductase
   2 fe3hox + Reduced FMN => 2 Fe2+ + fmn + 2 H+ + 2 fe3hox-un  (cytosol)

628. ijo1366_ECOLI_350_RNDR1
   ADP + trdrd => H2O + dadp + trdox  (cytosol)

629. ijo1366_ECOLI_632_HCO3E
   H2O + CO2 <=> H+ + hco3  (cytosol)

630. ijo1366_ECOLI_88_LPLIPAL2E141
   2-Acyl-sn-glycero-3-phosphoethanolamine (n-C14:1) + H2O => H+ + g3pe + Tetradecenoate (n-C14:1)  (cytosol)

631. ijo1366_ECOLI_979_SARCOX
   H2O + O2 + sarcs => H2O2 + Glycine + Formaldehyde  (cytosol)

632. ijo1366_ECOLI_356_HEPT3
   adphep-LD + Phospho-heptosyl-heptosyl-kdo2-lipidA => ADP + H+ + Heptosyl-phospho-heptosyl-heptosyl-kdo2-lipidA  (cytosol)

633. ijo1366_ECOLI_406_AGM3PA
   H2O + N-Acetyl-D-glucosamine(anhydrous)N-Acetylmuramyl-tripeptide => L-alanine-D-glutamate-meso-2,6-diaminoheptanedioate + N-Acetyl-D-glucosamine(anhydrous)N-Acetylmuramic acid  (cytosol)

634. ijo1366_ECOLI_404_AGMH
   H2O + N-Acetyl-D-glucosamine(anhydrous)N-Acetylmuramic acid => N-Acetyl-D-glucosamine + anhm  (cytosol)

635. rxn02425
   H2O + L-methylmalonyl-CoA <=> CoA + Methylmalonate  (cytosol)

636. ijo1366_ECOLI_943_ICHORT
   H2O + ichor => Pyruvate + 23ddhb  (cytosol)

637. ijo1366_ECOLI_76_DKGLCNR2y
   NADPH + H+ + 25dkglcn => NADP + 5dglcn  (cytosol)

638. ijo1366_ECOLI_957_MLTG1
   H2O + malttr => D-Glucose + Maltose  (cytosol)

639. D-Glucose:NAD+ 1-oxidoreductase
   NAD + D-Glucose <=> NADH + H+ + Gluconolactone  (cytosol)

640. ijo1366_ECOLI_847_GLBRAN2
   glycogen => Branching glycogen  (cytosol)

641. ijo1366_ECOLI_24_FEENTERR2
   2 feenter + Reduced FMN => 2 Fe2+ + fmn + 2 H+ + 2 Enterochelin  (cytosol)

642. ijo1366_ECOLI_312_AGPR
   NADP + Phosphate + acg5sa <=> NADPH + H+ + acg5p  (cytosol)

643. ijo1366_ECOLI_172_PGM
   2pg <=> 3pg  (cytosol)

644. ijo1366_ECOLI_930_PSD180
   H+ + Phosphatidylserine (dioctadecanoyl, n-C18:0) => CO2 + Phosphatidylethanolamine (dioctadecanoyl, n-C18:0)  (cytosol)

645. Uracil-5-carboxylate carboxy-lyase
   Uracil 5-carboxylate => CO2 + ura  (cytosol)

646. ijo1366_ECOLI_342_ADA
   H2O + H+ + adn => ins + NH3  (cytosol)

647. ijo1366_ECOLI_535_INSK
   ATP + ins => ADP + H+ + imp  (cytosol)

648. 4,4-dimethyl-5a-cholest-7-en-3b-ol,hydrogen-donor:oxygen
   NADPH + O2 + H+ + 4beta-Hydroxymethyl-4alpha-methyl-5alpha-cholest-7-en-3beta-ol <=> 2 H2O + NADP + 3beta-Hydroxy-4beta-methyl-5alpha-cholest-7-ene-4alpha-carbaldehyde  (cytosol)

649. ijo1366_ECOLI_615_DHCIND
   NAD + Cis-3-(3-carboxyethenyl)-3,5-cyclohexadiene-1,2-diol => NADH + H+ + 2,3-dihydroxicinnamic acid  (cytosol)

650. ijo1366_ECOLI_563_TMK
   ATP + thm => ADP + H+ + thmmp  (cytosol)

651. ijo1366_ECOLI_1094_METSOXR1
   trdrd + metsox-S-L => H2O + L-Methionine + trdox  (cytosol)

652. ijo1366_ECOLI_94_LPLIPAL2E161
   2-Acyl-sn-glycero-3-phosphoethanolamine (n-C16:1) + H2O => H+ + g3pe + Hexadecenoate (n-C16:1)  (cytosol)

653. ijo1366_ECOLI_454_CBMKr
   ATP + CO2 + NH3 <=> ADP + 2 H+ + cbp  (cytosol)

654. ijo1366_ECOLI_124_AOBUTDs
   H+ + 2aobut => CO2 + aact  (cytosol)

655. ijo1366_ECOLI_1144_SERD_D
   ser-D => Pyruvate + NH3  (cytosol)

656. rxn11573
   beta-Carotene <=> Lycopene  (cytosol)

657. ijo1366_ECOLI_216_ECOAH6
   3htdcoa <=> H2O + (2E)-Tetradecenoyl-CoA  (cytosol)

658. Ferroxamine reductase
   2 Generic ferrioxamine-Fe-III + Reduced FMN => 2 Fe2+ + fmn + 2 H+ + 2 feoxam-un  (cytosol)

659. D(-)-tartrate dehydratase
   tartr-D => H2O + Oxaloacetate  (cytosol)

660. rxn04408
   Naringenin <=> 2 H+ + Genistein  (cytosol)

661. ijo1366_ECOLI_710_SHCHD2
   NAD + dscl => NADH + H+ + scl  (cytosol)

662. Guanosine 3'-diphosphate 5'-triphosphate 3'-diphosphatase
   H2O + gdptp => PPi + GTP  (cytosol)

663. L-Threonine racemase
   L-Threonine <=> D-Threonine  (cytosol)

664. ijo1366_ECOLI_178_IPMD
   NAD + 3c2hmp => NADH + H+ + 3c4mop  (cytosol)

665. ijo1366_ECOLI_180_OMCDC
   H+ + 3c4mop => CO2 + 4mop  (cytosol)

666. ijo1366_ECOLI_862_GTPCI
   H2O + GTP => for + H+ + ahdt  (cytosol)

667. GTP:GTP guanylyltransferase
   2 GTP <=> PPi + gp4g  (cytosol)

668. ijo1366_ECOLI_61_P5CD
   2 H2O + NAD + 1pyr5c => NADH + L-Glutamate + H+  (cytosol)

669. ijo1366_ECOLI_765_FDMO6
   O2 + Reduced FMN + Sulfoacetate => H2O + glx + fmn + H+ + Sulfite  (cytosol)

670. ijo1366_ECOLI_489_HEX7
   ATP + fru => ADP + H+ + D-fructose-6-phosphate  (cytosol)

671. 16alpha-Hydroxysteroid:NAD+ 16-oxidoreductase
   NAD + 16alpha-Hydroxysteroid <=> NADH + H+ + 16-Oxosteroid  (cytosol)

672. ECOLI_546_PPK2r
   ATP + PPi <=> ADP + C03279  (cytosol)

673. ECOLI_1007_PPA2
   H2O + C03279 => Phosphate + PPi + H+  (cytosol)

674. Indan-1-ol:NAD+ 1-oxidoreductase
   NAD + Indan-1-ol <=> NADH + H+ + Indanone  (cytosol)

675. ijo1366_ECOLI_1066_L_LACD3
   lac-L + mql7 => Pyruvate + Menaquinol  (cytosol)

676. ijo1366_ECOLI_179_IPPMIa
   3c2hmp <=> H2O + 2ippm  (cytosol)

677. ijo1366_ECOLI_1039_NTPP11
   H2O + xtp => PPi + H+ + xmp  (cytosol)

678. ijo1366_ECOLI_236_3OAR180
   3-Oxooctadecanoyl-[acyl-carrier protein] + NADPH + H+ <=> (R)-3-Hydroxyoctadecanoyl-[acyl-carrier protein] + NADP  (cytosol)

679. ijo1366_ECOLI_311_NACODA
   H2O + acg5sa => Acetate + glu5sa  (cytosol)

680. ijo1366_ECOLI_570_NDPK2
   ATP + udp <=> ADP + UTP  (cytosol)

681. Cinchoninone epimerase
   Cinchonidinone <=> Cinchoninone  (cytosol)

682. Cinchoninone:NADPH oxidoreductase (epimerizing)
   NADPH + H+ + Cinchoninone <=> NADP + Cinchonidine  (cytosol)

683. Cinchonidinone:NADPH oxidoreductase
   NADPH + H+ + Cinchonidinone <=> NADP + Cinchonidine  (cytosol)

684. Peroxyureidoacrylate hydrolase
   H2O + Ureidoacrylate peracid => H+ + cbm + Peroxyaminoacrylate  (cytosol)

685. ijo1366_ECOLI_566_TMDK1
   ATP + thymd => ADP + H+ + dtmp  (cytosol)

686. ijo1366_ECOLI_409_AGM4PA
   H2O + N-Acetyl-D-glucosamine(anhydrous)N-Acetylmuramyl-tetrapeptide => L-alanine-D-glutamate-meso-2,6-diaminoheptanedioate-D-alanine + N-Acetyl-D-glucosamine(anhydrous)N-Acetylmuramic acid  (cytosol)

687. ijo1366_ECOLI_726_E4PD
   H2O + NAD + D-Erythrose4-phosphate <=> NADH + 2 H+ + 4per  (cytosol)

688. ijo1366_ECOLI_258_PERD
   NAD + 4per <=> NADH + H+ + ohpb  (cytosol)

689. ijo1366_ECOLI_815_GLCRD
   glcr => H2O + 5dh4dglc  (cytosol)

690. R04246
   CO2 + Ciliatine <=> Phosphonoalanine  (cytosol)

691. ijo1366_ECOLI_630_NTD4
   H2O + CMP => Phosphate + cytd  (cytosol)

692. ECOLI_195_HACD5i
   NAD + 3hddcoa => NADH + H+ + 3oddcoa  (cytosol)

693. ijo1366_ECOLI_388_ALLK
   ATP + all-D => ADP + H+ + all6p  (cytosol)

694. ijo1366_ECOLI_829_GLUTRR
   NADPH + H+ + glutrna => NADP + trnaglu + glu1sa  (cytosol)

695. ijo1366_ECOLI_826_G1SAT
   glu1sa <=> 5aop  (cytosol)

696. ijo1366_ECOLI_3_PPBNGS
   2 5aop => 2 H2O + H+ + ppbng  (cytosol)

697. ijo1366_ECOLI_934_HMBS
   H2O + 4 ppbng => Hydroxymethylbilane + 4 NH3  (cytosol)

698. ijo1366_ECOLI_1048_UPP3S
   Hydroxymethylbilane => H2O + UroporphyrinogenIII  (cytosol)

699. ijo1366_ECOLI_39_UPPDC1
   4 H+ + UroporphyrinogenIII => 4 CO2 + cpppg3  (cytosol)

700. rxn03282
   NAD + 5beta-Cholestane-3alpha,7alpha,26-triol <=> NADH + H+ + 3alpha,7alpha-Dihydroxy-5beta-cholestan-26-al  (cytosol)

701. 3alpha,7alpha-Dihydroxy-5beta-cholestan-26-al:NAD+ oxidoreductase
   H2O + NAD + 3alpha,7alpha-Dihydroxy-5beta-cholestan-26-al <=> NADH + H+ + 3alpha,7alpha-Dihydroxy-5beta-cholestanate  (cytosol)

702. ijo1366_ECOLI_1155_RNDR4
   udp + trdrd => H2O + trdox + dudp  (cytosol)

703. ijo1366_ECOLI_969_SGSAD
   H2O + NAD + sucgsa => NADH + 2 H+ + sucglu  (cytosol)

704. ijo1366_ECOLI_932_UACMAMO
   H2O + 2 NAD + uacmam => 2 NADH + 3 H+ + uacmamu  (cytosol)

705. ijo1366_ECOLI_325_ACODA
   H2O + acorn => Acetate + orn  (cytosol)

706. ijo1366_ECOLI_1075_LYXI
   lyx-L => xylu-L  (cytosol)

707. ijo1366_ECOLI_573_XYLK2
   ATP + xylu-L => ADP + H+ + xu5p-L  (cytosol)

708. ijo1366_ECOLI_732_FDMO3
   O2 + Ethanesulfonate + Reduced FMN => H2O + fmn + H+ + Acetaldehyde + Sulfite  (cytosol)

709. rxn11517
   Cholesterol => 2 H+ + Provitamin D3  (cytosol)

710. ijo1366_ECOLI_748_FEENTERR1
   fadh2 + 2 feenter => FAD + 2 Fe2+ + 2 H+ + 2 Enterochelin  (cytosol)

711. D-Glycerate-2-phosphate phosphohydrolase
   H2O + 2pg <=> Phosphate + glyc-R  (cytosol)

712. Cyclic pyranopterin monophosphate synthase
   H2O + GTP => PPi + Cyclic pyranopterin monophosphate; C18239  (cytosol)

713. ijo1366_ECOLI_962_MTHFC
   H2O + methf <=> H+ + 10-Formyltetrahydrofolate  (cytosol)

714. ijo1366_ECOLI_46_ULA4NFT
   10-Formyltetrahydrofolate + Uridine 5''-diphospho-{beta}-4-deoxy-4-amino-L-arabinose => H+ + Tetrahydrofolate + Uridine 5''-diphospho-{beta}-4-deoxy-4-formamido-L-arabinose  (cytosol)

715. ijo1366_ECOLI_575_BETALDHx
   H2O + NAD + betald => NADH + 2 H+ + glyb  (cytosol)

716. ijo1366_ECOLI_280_PGL
   H2O + 6pgl => H+ + 6pgc  (cytosol)

717. ijo1366_ECOLI_783_GPDDA3
   H2O + g3ps => L-Serine + H+ + Glycerol-3-phosphate  (cytosol)

718. ijo1366_ECOLI_355_HEPT1
   lipa + adphep-LD => ADP + H+ + Heptosyl-kdo2-lipidA  (cytosol)

719. rxn03277
   NADPH + O2 + H+ + 5-Cholestene <=> H2O + NADP + 5,6beta-Epoxy-5beta-cholestane  (cytosol)

720. ijo1366_ECOLI_353_HEPT4
   adphep-LD + Glucosyl-glucosyl-galactosyl-glucosyl-inner core oligosaccharide lipid A => ADP + H+ + Core oligosaccharide lipid A  (cytosol)

721. Ring 1,2-phenylacetyl-CoA epoxidase (NADPH)
   NADPH + O2 + H+ + phaccoa => H2O + NADP + Ring 1,2-epoxyphenylacetyl-CoA  (cytosol)

722. ijo1366_ECOLI_1165_XYLI1
   xyl-D <=> xylu-D  (cytosol)

723. ijo1366_ECOLI_422_AB6PGH
   H2O + arbt6p => D-glucose-6-phosphate + Quinol  (cytosol)

724. ijo1366_ijo1366_ECOLI_523_NTP1
   H2O + ATP => ADP + Phosphate + H+  (cytosol)

725. 4-Carboxy-2-oxo-3-hexenedioate delta2,delta4-2-oxo,delta3-isomerase
   4-Carboxy-2-oxo-3-hexenedioate <=> 4-Carboxy-2-hydroxyhexa-2,4-dienedioate  (cytosol)

726. ijo1366_ECOLI_1106_URDGLYCD
   NAD + urdglyc => NADH + H+ + oxur  (cytosol)

727. ijo1366_ECOLI_1004_FACOAE160
   H2O + Palmitoyl-CoA => CoA + H+ + hdca  (cytosol)

728. Methylenediurea aminohydrolase
   H2O + Methylenediurea <=> NH3 + N-(Carboxyaminomethyl)urea  (cytosol)

729. ijo1366_ECOLI_1091_MNNH
   mana => H2O + 2ddglcn  (cytosol)

730. ijo1366_ECOLI_544_PPKr
   ATP + Phosphate <=> ADP + PPi  (cytosol)

731. Aryl-alcohol:oxygen oxidoreductase
   O2 + Phenylcarbinol <=> H2O2 + Benzaldehyde  (cytosol)

732. Lipoyl-adenylate protein ligase
   lipoamp => AMP + Lipoate (protein bound)  (cytosol)

733. Acylphosphatase (C14:1)
   H2O + Tetradecanoyl-phosphate (n-C14:1) => Phosphate + 2 H+ + Tetradecenoate (n-C14:1)  (cytosol)

734. ijo1366_ECOLI_1013_PYDXPP
   H2O + Pyridoxal phosphate => Phosphate + pydx  (cytosol)

735. rxn02180
   NADPH + H+ + Pregnan-21-al <=> NADP + Pregnan-21-ol  (cytosol)

736. 21-Hydroxysteroid:NAD+ 21-oxidoreductase
   NAD + Pregnan-21-ol <=> NADH + H+ + Pregnan-21-al  (cytosol)

737. Phenol sulfate sulfohydrolase
   H2O + Arylsulfate <=> Sulfate + Phenol  (cytosol)

738. 3'-Phosphoadenylylsulfate:phenol sulfotransferase
   3-phosphoadenylylsulfate + Phenol => Adenosine 3-5-bisphosphate + Arylsulfate  (cytosol)

739. ijo1366_ECOLI_993_BPNT
   H2O + Adenosine 3-5-bisphosphate => Phosphate + AMP  (cytosol)

740. ijo1366_ECOLI_551_PYDXNK
   ATP + pydxn => ADP + H+ + pdx5p  (cytosol)

741. ijo1366_ECOLI_1101_PDX5PO2
   NAD + pdx5p => NADH + Pyridoxal phosphate + H+  (cytosol)

742. ijo1366_ECOLI_994_PDXPP
   H2O + pdx5p => Phosphate + pydxn  (cytosol)